AGORA2 Bacteroides ovatus CL03T12C18: Transport, periplasmatic (part 2 of 4)
Organism: Bacteroides ovatus CL03T12C18
712 reactions.

- S-carboxy ibuprofen glucuronide [extracellular space] ⇌ S-carboxy ibuprofen glucuronide [periplasm]. S-carboxy ibuprofen glucuronide diffusion extracellular to periplasm, no gene assigned.
- S-carboxy ibuprofen [extracellular space] ⇌ S-carboxy ibuprofen [periplasm]. S-carboxy ibuprofen diffusion extracellular to periplasm, no gene assigned.
- Cob(I)alamin [extracellular space] ⇌ Cob(I)alamin [periplasm]. Cob(I)alamin diffusion extracellular to periplasm, no gene assigned.
- ATP [cytosol] + Cob(I)alamin [periplasm] + H2O [cytosol] → ADP [cytosol] + Cob(I)alamin [cytosol] + H+ [cytosol] + phosphate [cytosol]. Cob(1)alamin transport via ABC system, periplasmatic (EC 3.6.3.33), no gene assigned.
- Cob(II)alamin [extracellular space] ⇌ Cob(II)alamin [periplasm]. Cob(II)alamin diffusion extracellular to periplasm, no gene assigned.
- ATP [cytosol] + Cob(II)alamin [periplasm] + H2O [cytosol] → ADP [cytosol] + Cob(II)alamin [cytosol] + H+ [cytosol] + phosphate [cytosol]. Cob(II)alamin transport via ABC system, periplasmatic, no gene assigned.
- Carbamazepine Glucuronide [extracellular space] ⇌ Carbamazepine Glucuronide [periplasm]. Carbamazepine Glucuronide diffusion extracellular to periplasm, no gene assigned.
- Carbamazepine [extracellular space] ⇌ Carbamazepine [periplasm]. Carbamazepine diffusion extracellular to periplasm, no gene assigned.
- ATP [cytosol] + Cadmium [cytosol] + H2O [cytosol] → ADP [cytosol] + Cadmium [periplasm] + H+ [cytosol] + phosphate [cytosol]. cadmium transport out via ABC system, periplasmatic, no gene assigned.
- Cadmium [cytosol] + H+ [periplasm] + potassium [periplasm] ⇌ Cadmium [periplasm] + H+ [cytosol] + potassium [cytosol]. cadmium transport out via antiport, reversible, periplasmatic, no gene assigned.
- Cadmium [extracellular space] ⇌ Cadmium [periplasm]. Cadmium diffusion extracellular to periplasm, no gene assigned.
- potassium [periplasm] ⇌ potassium [cytosol]. potassium transport via uniport reversible (facilitated diffusion), periplasmatic, no gene assigned.
- H+ [periplasm] + potassium [cytosol] → H+ [cytosol] + potassium [periplasm]. potassium proton antiporter irreversible, periplasmatic, no gene assigned.
- potassium [extracellular space] ⇌ potassium [periplasm]. potassium diffusion extracellular to periplasm, no gene assigned.
- H+ [periplasm] + potassium [periplasm] + Zinc [cytosol] ⇌ H+ [cytosol] + potassium [cytosol] + Zinc [periplasm]. ZN2t4, periplasmatic, no gene assigned.
- Zinc [extracellular space] ⇌ Zinc [periplasm]. Zinc diffusion extracellular to periplasm, no gene assigned.
- ATP [cytosol] + H2O [cytosol] + Zinc [periplasm] → ADP [cytosol] + H+ [cytosol] + phosphate [cytosol] + Zinc [cytosol]. zinc transport via ABC system, periplasmatic (EC 3.6.3.5), no gene assigned.
- CD6168 Glucuronide [extracellular space] ⇌ CD6168 Glucuronide [periplasm]. CD6168 Glucuronide diffusion extracellular to periplasm, no gene assigned.
- CD6168 [extracellular space] ⇌ CD6168 [periplasm]. CD6168 diffusion extracellular to periplasm, no gene assigned.
- cellobiose [extracellular space] ⇌ cellobiose [periplasm]. cellobiose diffusion extracellular to periplasm, no gene assigned.
- ATP [cytosol] + cellobiose [periplasm] + H2O [cytosol] → ADP [cytosol] + cellobiose [cytosol] + H+ [cytosol] + phosphate [cytosol]. Cellobiose transport via ATP transporter, periplasmatic, no gene assigned.
- L-cysteinylglycine [extracellular space] ⇌ L-cysteinylglycine [periplasm]. L-cysteinylglycine diffusion extracellular to periplasm, no gene assigned.
- ATP [cytosol] + L-cysteinylglycine [periplasm] + H2O [cytosol] → ADP [cytosol] + L-cysteinylglycine [cytosol] + H+ [cytosol] + phosphate [cytosol]. L-cysteinylglycine transport via ABC system, periplasmatic, no gene assigned.
- Chloramphenicol 3-Glucuronide [extracellular space] ⇌ Chloramphenicol 3-Glucuronide [periplasm]. Chloramphenicol 3-Glucuronide diffusion extracellular to periplasm, no gene assigned.
- Chloramphenicol [extracellular space] ⇌ Chloramphenicol [periplasm]. Chloramphenicol diffusion extracellular to periplasm, no gene assigned.
- Chloramphenicol [periplasm] ⇌ Chloramphenicol [cytosol]. Chloramphenicol transport, reversible, hypothetical reaction, periplasmatic, no gene assigned.
- Cholate [extracellular space] ⇌ Cholate [periplasm]. Cholate diffusion extracellular to periplasm, no gene assigned.
- Carboxycelecoxib Glucuronide [extracellular space] ⇌ Carboxycelecoxib Glucuronide [periplasm]. Carboxycelecoxib Glucuronide diffusion extracellular to periplasm, no gene assigned.
- Carboxycelecoxib [extracellular space] ⇌ Carboxycelecoxib [periplasm]. Carboxycelecoxib diffusion extracellular to periplasm, no gene assigned.
- Celecoxib Glucuronide [extracellular space] ⇌ Celecoxib Glucuronide [periplasm]. Celecoxib Glucuronide diffusion extracellular to periplasm, no gene assigned.
- Celecoxib [extracellular space] ⇌ Celecoxib [periplasm]. Celecoxib diffusion extracellular to periplasm, no gene assigned.
- Clopidogrel Carboxylic Acid [extracellular space] ⇌ Clopidogrel Carboxylic Acid [periplasm]. Clopidogrel Carboxylic Acid diffusion extracellular to periplasm, no gene assigned.
- Clopidogrel Acyl-Beta-D-Glucuronide [extracellular space] ⇌ Clopidogrel Acyl-Beta-D-Glucuronide [periplasm]. Clopidogrel Acyl-Beta-D-Glucuronide diffusion extracellular to periplasm, no gene assigned.
- Chloride [extracellular space] ⇌ Chloride [periplasm]. Chloride diffusion extracellular to periplasm, no gene assigned.
- Chloride [periplasm] ⇌ Chloride [cytosol]. Major Facilitator(MFS) TCDB:2.A.1.14.6, periplasmatic, no gene assigned.
- CO2 [extracellular space] ⇌ CO2 [periplasm]. carbon dioxide diffusion extracellular to periplasm, no gene assigned.
- CO2 [periplasm] ⇌ CO2 [cytosol]. CO2 Transporter via Diffusion, periplasmatic, no gene assigned.
- Co2+ [extracellular space] ⇌ Co2+ [periplasm]. Co2+ diffusion extracellular to periplasm, no gene assigned.
- Co2+ [cytosol] ⇌ Co2+ [periplasm]. cobalt transport in/out via permease (no H+), periplasmatic, no gene assigned.
- chromate [cytosol] + H+ [periplasm] ⇌ chromate [periplasm] + H+ [cytosol]. chromate transport out via proton antiport, periplasmatic, no gene assigned.
- chromate [extracellular space] ⇌ chromate [periplasm]. chromate diffusion extracellular to periplasm, no gene assigned.
- cerivastatin-M1 [extracellular space] ⇌ cerivastatin-M1 [periplasm]. cerivastatin-M1 diffusion extracellular to periplasm, no gene assigned.
- cerivastatin-M23 [extracellular space] ⇌ cerivastatin-M23 [periplasm]. cerivastatin-M23 diffusion extracellular to periplasm, no gene assigned.
- Not degradable product CSABCPASE_A/B, Gal4S-Gal-Xyl-L-Ser-protein [extracellular space] ⇌ Not degradable product CSABCPASE_A/B, Gal4S-Gal-Xyl-L-Ser-protein [periplasm]. Not degradable product CSABCPASE_A/B, Gal4S-Gal-Xyl-L-Ser-protein diffusion extracellular to periplasm, no gene assigned.
- Dimer GalNAc4S-GlcA [extracellular space] ⇌ Dimer GalNAc4S-GlcA [periplasm]. Dimer GalNAc4S-GlcA diffusion extracellular to periplasm, no gene assigned.
- chondroitin sulfate A (GalNAc4S-GlcA) proteoglycan [extracellular space] ⇌ chondroitin sulfate A (GalNAc4S-GlcA) proteoglycan [periplasm]. chondroitin sulfate A (GalNAc4S-GlcA) proteoglycan diffusion extracellular to periplasm, no gene assigned.
- Dimer GalNAc4S-IdoA2S [extracellular space] ⇌ Dimer GalNAc4S-IdoA2S [periplasm]. Dimer GalNAc4S-IdoA2S diffusion extracellular to periplasm, no gene assigned.
- chondroitin sulfate B / dermatan sulfate (IdoA2S-GalNAc4S) proteoglycan [extracellular space] ⇌ chondroitin sulfate B / dermatan sulfate (IdoA2S-GalNAc4S) proteoglycan [periplasm]. chondroitin sulfate B / dermatan sulfate (IdoA2S-GalNAc4S) proteoglycan diffusion extracellular to periplasm, no gene assigned.
- Dimer GalNAc6S-GlcA [extracellular space] ⇌ Dimer GalNAc6S-GlcA [periplasm]. Dimer GalNAc6S-GlcA diffusion extracellular to periplasm, no gene assigned.
- Not degradable product CSABCPASE_C, Gal6S-Gal-Xyl-L-Ser-protein [extracellular space] ⇌ Not degradable product CSABCPASE_C, Gal6S-Gal-Xyl-L-Ser-protein [periplasm]. Not degradable product CSABCPASE_C, Gal6S-Gal-Xyl-L-Ser-protein diffusion extracellular to periplasm, no gene assigned.
- chondroitin sulfate C (GalNAc6S-GlcA) proteoglycan [extracellular space] ⇌ chondroitin sulfate C (GalNAc6S-GlcA) proteoglycan [periplasm]. chondroitin sulfate C (GalNAc6S-GlcA) proteoglycan diffusion extracellular to periplasm, no gene assigned.
- crotonobetaine [extracellular space] ⇌ crotonobetaine [periplasm]. crotonobetaine diffusion extracellular to periplasm, no gene assigned.
- ATP [cytosol] + crotonobetaine [periplasm] + H2O [cytosol] → ADP [cytosol] + crotonobetaine [cytosol] + H+ [cytosol] + phosphate [cytosol]. Crotono-betaine ABC transport, periplasmatic, no gene assigned.
- Cu2+ [extracellular space] ⇌ Cu2+ [periplasm]. Cu2+ diffusion extracellular to periplasm, no gene assigned.
- ATP [cytosol] + Cu2+ [periplasm] + H2O [cytosol] → ADP [cytosol] + Cu2+ [cytosol] + H+ [cytosol] + phosphate [cytosol]. Copper transport via ABC system, periplasmatic, no gene assigned.
- ATP [cytosol] + Cu2+ [cytosol] + H2O [cytosol] → ADP [cytosol] + Cu2+ [periplasm] + H+ [cytosol] + phosphate [cytosol]. Copper export via ATPase, periplasmatic, no gene assigned.
- cerivastatin-M1-glucuronide [extracellular space] ⇌ cerivastatin-M1-glucuronide [periplasm]. cerivastatin-M1-glucuronide diffusion extracellular to periplasm, no gene assigned.
- cerivastatin-M23-glucuronide [extracellular space] ⇌ cerivastatin-M23-glucuronide [periplasm]. cerivastatin-M23-glucuronide diffusion extracellular to periplasm, no gene assigned.
- L-cysteine [extracellular space] ⇌ L-cysteine [periplasm]. L-cysteine diffusion extracellular to periplasm, no gene assigned.
- Cytidine [extracellular space] ⇌ Cytidine [periplasm]. Cytidine diffusion extracellular to periplasm, no gene assigned.
- Cytidine [periplasm] + H+ [periplasm] ⇌ Cytidine [cytosol] + H+ [cytosol]. Cytidine Transport in via Proton Symport, Reversible, periplasmatic, no gene assigned.
- Clonazepam [extracellular space] ⇌ Clonazepam [periplasm]. Clonazepam diffusion extracellular to periplasm, no gene assigned.
- Clonazepam [periplasm] ⇌ Clonazepam [cytosol]. Clonazepam transport, reversible, hypothetical reaction, periplasmatic, no gene assigned.
- Deaminated Amiodarone Glucuronide (M14) [extracellular space] ⇌ Deaminated Amiodarone Glucuronide (M14) [periplasm]. Deaminated Amiodarone Glucuronide (M14) diffusion extracellular to periplasm, no gene assigned.
- Deaminated Amiodarone (M5) [extracellular space] ⇌ Deaminated Amiodarone (M5) [periplasm]. Deaminated Amiodarone (M5) diffusion extracellular to periplasm, no gene assigned.
- Diacetyl [cytosol] + H+ [periplasm] → Diacetyl [periplasm] + H+ [cytosol]. diacetyl transport out via proton antiport, periplasmatic, no gene assigned.
- Diacetyl [extracellular space] ⇌ Diacetyl [periplasm]. Diacetyl diffusion extracellular to periplasm, no gene assigned.
- 2-deoxyadenosine [extracellular space] ⇌ 2-deoxyadenosine [periplasm]. 2-deoxyadenosine diffusion extracellular to periplasm, no gene assigned.
- 2-deoxyadenosine [periplasm] + H+ [periplasm] ⇌ 2-deoxyadenosine [cytosol] + H+ [cytosol]. deoxyadenosine transport in via proton symport reversible, periplasmatic, no gene assigned.
- Diclofenac Acyl Glucuronide [extracellular space] ⇌ Diclofenac Acyl Glucuronide [periplasm]. Diclofenac Acyl Glucuronide diffusion extracellular to periplasm, no gene assigned.
- Diclofenac [extracellular space] ⇌ Diclofenac [periplasm]. Diclofenac diffusion extracellular to periplasm, no gene assigned.
- deoxycholic acid [extracellular space] ⇌ deoxycholic acid [periplasm]. deoxycholic acid diffusion extracellular to periplasm, no gene assigned.
- Deoxycytidine [extracellular space] ⇌ Deoxycytidine [periplasm]. Deoxycytidine diffusion extracellular to periplasm, no gene assigned.
- Deoxycytidine [periplasm] + H+ [periplasm] ⇌ Deoxycytidine [cytosol] + H+ [cytosol]. deoxycytidine transport in via proton symport reversible, periplasmatic, no gene assigned.
- Di-N-Desethylamiodarone Glucuronide Conjugate (DDEA_Glc) [extracellular space] ⇌ Di-N-Desethylamiodarone Glucuronide Conjugate (DDEA_Glc) [periplasm]. Di-N-Desethylamiodarone Glucuronide Conjugate (DDEA_Glc)  diffusion extracellular to periplasm, no gene assigned.
- Di-N-Desethylamiodarone (DDEA) [extracellular space] ⇌ Di-N-Desethylamiodarone (DDEA) [periplasm]. Di-N-Desethylamiodarone (DDEA)  diffusion extracellular to periplasm, no gene assigned.
- Desmethylastemozole Glucuronide [extracellular space] ⇌ Desmethylastemozole Glucuronide [periplasm]. Desmethylastemozole Glucuronide diffusion extracellular to periplasm, no gene assigned.
- Desmethylastemizole [extracellular space] ⇌ Desmethylastemizole [periplasm]. Desmethylastemizole diffusion extracellular to periplasm, no gene assigned.
- Dextran 40, 1,6-alpha-D-Glucan [extracellular space] ⇌ Dextran 40, 1,6-alpha-D-Glucan [periplasm]. Dextran 40, 1,6-alpha-D-Glucan diffusion extracellular to periplasm, no gene assigned.
- Dextrin [extracellular space] ⇌ Dextrin [periplasm]. Dextrin diffusion extracellular to periplasm, no gene assigned.
- ATP [cytosol] + Dextrin [periplasm] + H2O [cytosol] → ADP [cytosol] + Dextrin [cytosol] + H+ [cytosol] + phosphate [cytosol]. Dextrin uptake via ABC transporter, periplasmatic, no gene assigned.
- Gemcitabine [extracellular space] ⇌ Gemcitabine [periplasm]. Gemcitabine diffusion extracellular to periplasm, no gene assigned.
- ATP [cytosol] + Gemcitabine [periplasm] + H2O [cytosol] → ADP [cytosol] + Gemcitabine [cytosol] + H+ [cytosol] + phosphate [cytosol]. Gemcitabine (2,2-difluorodeoxycytidine) Purine nucleoside ABC transporter, periplasmatic, no gene assigned.
- 2,2-Difluorodeoxyuridine [cytosol] → 2,2-Difluorodeoxyuridine [periplasm]. 2,2-Difluorodeoxyuridine export, periplasmatic, no gene assigned.
- 2,2-Difluorodeoxyuridine [extracellular space] ⇌ 2,2-Difluorodeoxyuridine [periplasm]. 2,2-Difluorodeoxyuridine diffusion extracellular to periplasm, no gene assigned.
- glycochenodeoxycholate [extracellular space] ⇌ glycochenodeoxycholate [periplasm]. glycochenodeoxycholate diffusion extracellular to periplasm, no gene assigned.
- Deoxyguanosine [extracellular space] ⇌ Deoxyguanosine [periplasm]. Deoxyguanosine diffusion extracellular to periplasm, no gene assigned.
- Deoxyguanosine [periplasm] + H+ [periplasm] → Deoxyguanosine [cytosol] + H+ [cytosol]. deoxyguanosine transport in via proton symport, periplasmatic, no gene assigned.
- Digoxin 16-Glucuronide [extracellular space] ⇌ Digoxin 16-Glucuronide [periplasm]. Digoxin 16-Glucuronide diffusion extracellular to periplasm, no gene assigned.
- Digoxin [extracellular space] ⇌ Digoxin [periplasm]. Digoxin diffusion extracellular to periplasm, no gene assigned.
- Deoxyinosine [extracellular space] ⇌ Deoxyinosine [periplasm]. Deoxyinosine diffusion extracellular to periplasm, no gene assigned.
- Deoxyinosine [periplasm] + H+ [periplasm] → Deoxyinosine [cytosol] + H+ [cytosol]. deoxyinosine transport in via proton symport, periplasmatic, no gene assigned.
- Deleobuvir Glucuronide [extracellular space] ⇌ Deleobuvir Glucuronide [periplasm]. Deleobuvir Glucuronide diffusion extracellular to periplasm, no gene assigned.
- Deleobuvir [extracellular space] ⇌ Deleobuvir [periplasm]. Deleobuvir diffusion extracellular to periplasm, no gene assigned.
- Dimethylamine [extracellular space] ⇌ Dimethylamine [periplasm]. Dimethylamine diffusion extracellular to periplasm, no gene assigned.
- Dimethylamine [periplasm] + H+ [periplasm] ⇌ Dimethylamine [cytosol] + H+ [cytosol]. Dimethylamine transport via proton symport, reversible, periplasmatic, no gene assigned.
- 5-O-Desmethyl Donepezil [extracellular space] ⇌ 5-O-Desmethyl Donepezil [periplasm]. 5-O-Desmethyl Donepezil diffusion extracellular to periplasm, no gene assigned.
- 6-O-Desmethyldonepezil [extracellular space] ⇌ 6-O-Desmethyldonepezil [periplasm]. 6-O-Desmethyldonepezil diffusion extracellular to periplasm, no gene assigned.
- Donepezil Metabolite M11 [extracellular space] ⇌ Donepezil Metabolite M11 [periplasm]. Donepezil Metabolite M11 diffusion extracellular to periplasm, no gene assigned.
- Donepezil Metabolite M12 [extracellular space] ⇌ Donepezil Metabolite M12 [periplasm]. Donepezil Metabolite M12 diffusion extracellular to periplasm, no gene assigned.
- Donepezil Metabolite M13 [extracellular space] ⇌ Donepezil Metabolite M13 [periplasm]. Donepezil Metabolite M13 diffusion extracellular to periplasm, no gene assigned.
- Donepezil Metabolite M14 [extracellular space] ⇌ Donepezil Metabolite M14 [periplasm]. Donepezil Metabolite M14 diffusion extracellular to periplasm, no gene assigned.
- Donepezil Metabolite M9 [extracellular space] ⇌ Donepezil Metabolite M9 [periplasm]. Donepezil Metabolite M9 diffusion extracellular to periplasm, no gene assigned.
- Etravarine Dihydroxylated Glucuronide [extracellular space] ⇌ Etravarine Dihydroxylated Glucuronide [periplasm]. Etravarine Dihydroxylated Glucuronide diffusion extracellular to periplasm, no gene assigned.
- Etravarine Dihydroxylated (M4, M5, M6) [extracellular space] ⇌ Etravarine Dihydroxylated (M4, M5, M6) [periplasm]. Etravarine Dihydroxylated (M4, M5, M6) diffusion extracellular to periplasm, no gene assigned.
- Dihydroxyvoriconazole Glucuronide [extracellular space] ⇌ Dihydroxyvoriconazole Glucuronide [periplasm]. Dihydroxyvoriconazole Glucuronide diffusion extracellular to periplasm, no gene assigned.
- Dihydroxyvoriconazole [extracellular space] ⇌ Dihydroxyvoriconazole [periplasm]. Dihydroxyvoriconazole diffusion extracellular to periplasm, no gene assigned.
- Deoxyuridine [extracellular space] ⇌ Deoxyuridine [periplasm]. Deoxyuridine diffusion extracellular to periplasm, no gene assigned.
- Deoxyuridine [periplasm] + H+ [periplasm] → Deoxyuridine [cytosol] + H+ [cytosol]. deoxyuridine transport in via proton symport, periplasmatic, no gene assigned.
- Dextrorphan O-Glucuronide [extracellular space] ⇌ Dextrorphan O-Glucuronide [periplasm]. Dextrorphan O-Glucuronide diffusion extracellular to periplasm, no gene assigned.
- Dextrorphan [extracellular space] ⇌ Dextrorphan [periplasm]. Dextrorphan diffusion extracellular to periplasm, no gene assigned.
- Efavirenz Glucuronide [extracellular space] ⇌ Efavirenz Glucuronide [periplasm]. Efavirenz Glucuronide diffusion extracellular to periplasm, no gene assigned.
- Efavirenz [extracellular space] ⇌ Efavirenz [periplasm]. Efavirenz diffusion extracellular to periplasm, no gene assigned.
- Eltrombopag Glucuronide (M2) [extracellular space] ⇌ Eltrombopag Glucuronide (M2) [periplasm]. Eltrombopag Glucuronide (M2) diffusion extracellular to periplasm, no gene assigned.
- Eltrombopag M3 (Glucuronide Conjugate) [extracellular space] ⇌ Eltrombopag M3 (Glucuronide Conjugate) [periplasm]. Eltrombopag M3 (Glucuronide Conjugate) diffusion extracellular to periplasm, no gene assigned.
- Eltrombopag M4 (Glucuronide Conjugate) [extracellular space] ⇌ Eltrombopag M4 (Glucuronide Conjugate) [periplasm]. Eltrombopag M4 (Glucuronide Conjugate) diffusion extracellular to periplasm, no gene assigned.
- Eltrombopag [extracellular space] ⇌ Eltrombopag [periplasm]. Eltrombopag diffusion extracellular to periplasm, no gene assigned.
- 17beta-estradiol 3-glucosiduronic acid [extracellular space] ⇌ 17beta-estradiol 3-glucosiduronic acid [periplasm]. 17beta-estradiol 3-glucosiduronic acid diffusion extracellular to periplasm, no gene assigned.
- Estradiol c [extracellular space] ⇌ Estradiol c [periplasm]. estradiol diffusion extracellular to periplasm, no gene assigned.
- 16-Glucuronide-estriol [extracellular space] ⇌ 16-Glucuronide-estriol [periplasm]. 16-Glucuronide-estriol diffusion extracellular to periplasm, no gene assigned.
- Estriol c [extracellular space] ⇌ Estriol c [periplasm]. estriol diffusion extracellular to periplasm, no gene assigned.
- estrone 3-glucosiduronic acid [extracellular space] ⇌ estrone 3-glucosiduronic acid [periplasm]. estrone 3-glucosiduronic acid diffusion extracellular to periplasm, no gene assigned.
- Estrone cytosol [extracellular space] ⇌ Estrone cytosol [periplasm]. estrone diffusion extracellular to periplasm, no gene assigned.
- Ezetimibe Glucuronide [extracellular space] ⇌ Ezetimibe Glucuronide [periplasm]. Ezetimibe Glucuronide diffusion extracellular to periplasm, no gene assigned.
- Ezetimibe [extracellular space] ⇌ Ezetimibe [periplasm]. Ezetimibe diffusion extracellular to periplasm, no gene assigned.
- Fe2+ [extracellular space] ⇌ Fe2+ [periplasm]. Fe2+ diffusion extracellular to periplasm, no gene assigned.
- ATP [cytosol] + Fe2+ [periplasm] + H2O [cytosol] → ADP [cytosol] + Fe2+ [cytosol] + H+ [cytosol] + phosphate [cytosol]. iron (II) transport via ABC system, periplasmatic, no gene assigned.
- Fe3+ [extracellular space] ⇌ Fe3+ [periplasm]. Fe3+ diffusion extracellular to periplasm, no gene assigned.
- ATP [cytosol] + Fe3+ [periplasm] + H2O [cytosol] → ADP [cytosol] + Fe3+ [cytosol] + H+ [cytosol] + phosphate [cytosol]. iron (III) transport via ABC system, periplasmatic (EC 3.6.3.30), no gene assigned.
- Formate [extracellular space] ⇌ Formate [periplasm]. Formate diffusion extracellular to periplasm, no gene assigned.
- Formate [periplasm] ⇌ Formate [cytosol]. formate transport via diffusion, periplasmatic, no gene assigned.
- D-Fructose [extracellular space] ⇌ D-Fructose [periplasm]. D-Fructose diffusion extracellular to periplasm, no gene assigned.
- D-Fructose [periplasm] + H+ [periplasm] ⇌ D-Fructose [cytosol] + H+ [cytosol]. D-fructose transport in via proton symport reversible, periplasmatic, no gene assigned.
- L-fucose [extracellular space] ⇌ L-fucose [periplasm]. L-fucose diffusion extracellular to periplasm, no gene assigned.
- 2 L-fucose [periplasm] + H+ [periplasm] ⇌ 2 L-fucose [cytosol] + H+ [cytosol]. L-fucose transport via proton symport (2 per proton), periplasmatic, no gene assigned.
- Fumarate [extracellular space] ⇌ Fumarate [periplasm]. Fumarate diffusion extracellular to periplasm, no gene assigned.
- Fumarate [periplasm] + H+ [periplasm] → Fumarate [cytosol] + H+ [cytosol]. fumarate irreversible transport via symport, periplasmatic, no gene assigned.
- fluvstatin-glucuronide [extracellular space] ⇌ fluvstatin-glucuronide [periplasm]. fluvstatin-glucuronide diffusion extracellular to periplasm, no gene assigned.
- des-isopropyl-dihydro-fluvastatin-tetranor-glucuronide [extracellular space] ⇌ des-isopropyl-dihydro-fluvastatin-tetranor-glucuronide [periplasm]. des-isopropyl-dihydro-fluvastatin-tetranor-glucuronide diffusion extracellular to periplasm, no gene assigned.
- des-isopropyl-dihydro-fluvastatin-tetranor [extracellular space] ⇌ des-isopropyl-dihydro-fluvastatin-tetranor [periplasm]. des-isopropyl-dihydro-fluvastatin-tetranor diffusion extracellular to periplasm, no gene assigned.
- fluvastatin [extracellular space] ⇌ fluvastatin [periplasm]. fluvastatin diffusion extracellular to periplasm, no gene assigned.
- Carob galactomannan [extracellular space] ⇌ Carob galactomannan [periplasm]. Carob galactomannan, Gal:Man ratio 22/78. 220 gal, 780 man assumed diffusion extracellular to periplasm, no gene assigned.
- galactitol [extracellular space] ⇌ galactitol [periplasm]. galactitol diffusion extracellular to periplasm, no gene assigned.
- galactitol [periplasm] + Phosphoenolpyruvate [cytosol] → Galactitol 1-phosphate [cytosol] + Pyruvate [cytosol]. Galactitol transport via PEP:Pyr PTS, periplasmatic, no gene assigned.
- H+ [periplasm] + Pyruvate [periplasm] ⇌ H+ [cytosol] + Pyruvate [cytosol]. Transport of Pyruvate Reversible via Proton Symport, periplasmatic, no gene assigned.
- D-Galacturonate [cytosol] + H+ [cytosol] ⇌ D-Galacturonate [periplasm] + H+ [periplasm]. galacturonate transport in via proton symport, periplasmatic, no gene assigned.
- D-Galacturonate [extracellular space] ⇌ D-Galacturonate [periplasm]. D-Galacturonate diffusion extracellular to periplasm, no gene assigned.
- D-Galactose [extracellular space] ⇌ D-Galactose [periplasm]. D-Galactose diffusion extracellular to periplasm, no gene assigned.
- ATP [cytosol] + D-Galactose [periplasm] + H2O [cytosol] → ADP [cytosol] + D-Galactose [cytosol] + H+ [cytosol] + phosphate [cytosol]. D-galactose transport via ABC system, periplasmatic (EC 3.6.3.17), no gene assigned.
- D-Galactose [periplasm] ⇌ D-Galactose [cytosol]. Galactose Transport (Uniport), periplasmatic, no gene assigned.
- Glucosamine 2,6-sulfate [extracellular space] ⇌ Glucosamine 2,6-sulfate [periplasm]. Glucosamine 2,6-sulfate diffusion extracellular to periplasm, no gene assigned.
- D-Glucosamine [extracellular space] ⇌ D-Glucosamine [periplasm]. D-Glucosamine diffusion extracellular to periplasm, no gene assigned.
- D-Glucosamine [periplasm] + H+ [periplasm] ⇌ D-Glucosamine [cytosol] + H+ [cytosol]. glucosamine transport (proton symport), periplasmatic, no gene assigned.
- gamma-butyrobetaine [extracellular space] ⇌ gamma-butyrobetaine [periplasm]. gamma-butyrobetaine diffusion extracellular to periplasm, no gene assigned.
- ATP [cytosol] + gamma-butyrobetaine [periplasm] + H2O [cytosol] → ADP [cytosol] + gamma-butyrobetaine [cytosol] + H+ [cytosol] + phosphate [cytosol]. gbbtn[c] ABC transport, periplasmatic, no gene assigned.
- glycocholate [extracellular space] ⇌ glycocholate [periplasm]. Glycocholate diffusion extracellular to periplasm, no gene assigned.
- glucuronide-conjugate of 3-methoxy-acetaminophen [extracellular space] ⇌ glucuronide-conjugate of 3-methoxy-acetaminophen [periplasm]. glucuronide-conjugate of 3-methoxy-acetaminophen diffusion extracellular to periplasm, no gene assigned.
- Konjac glucomannan [extracellular space] ⇌ Konjac glucomannan [periplasm]. Konjac glucomannan, MW 77,500 (PMID:17962981), Man:Glc ~ 2:1. -> 286 man, 143 glc_D diffusion extracellular to periplasm, no gene assigned.
- D-glucuronate [extracellular space] ⇌ D-glucuronate [periplasm]. D-glucuronate diffusion extracellular to periplasm, no gene assigned.
- D-glucuronate [periplasm] + H+ [periplasm] ⇌ D-glucuronate [cytosol] + H+ [cytosol]. glucuronate transport in via proton symport, periplasmatic, no gene assigned.
- D-glucose [extracellular space] ⇌ D-glucose [periplasm]. D-glucose diffusion extracellular to periplasm, no gene assigned.
- ATP [cytosol] + D-glucose [periplasm] + H2O [cytosol] → ADP [cytosol] + D-glucose [cytosol] + H+ [cytosol] + phosphate [cytosol]. D-glucose transport via ABC system, periplasmatic (EC 3.6.3.17), no gene assigned.
- Galantamine Glucuronide [extracellular space] ⇌ Galantamine Glucuronide [periplasm]. Galantamine Glucuronide diffusion extracellular to periplasm, no gene assigned.
- Galantamine [extracellular space] ⇌ Galantamine [periplasm]. Galantamine diffusion extracellular to periplasm, no gene assigned.
- Glycyl-L-asparagine [extracellular space] ⇌ Glycyl-L-asparagine [periplasm]. Glycyl-L-asparagine diffusion extracellular to periplasm, no gene assigned.
- ATP [cytosol] + Glycyl-L-asparagine [periplasm] + H2O [cytosol] → ADP [cytosol] + Glycyl-L-asparagine [cytosol] + H+ [cytosol] + phosphate [cytosol]. Glycyl-L-asparagine transport via ABC system, periplasmatic, no gene assigned.
- Glycyl-L-aspartate [extracellular space] ⇌ Glycyl-L-aspartate [periplasm]. Glycyl-L-aspartate diffusion extracellular to periplasm, no gene assigned.
- ATP [cytosol] + Glycyl-L-aspartate [periplasm] + H2O [cytosol] → ADP [cytosol] + Glycyl-L-aspartate [cytosol] + H+ [cytosol] + phosphate [cytosol]. Glycyl-L-aspartate transport via ABC system, periplasmatic, no gene assigned.
- glycine betaine [extracellular space] ⇌ glycine betaine [periplasm]. glycine betaine diffusion extracellular to periplasm, no gene assigned.
- ATP [cytosol] + glycine betaine [periplasm] + H2O [cytosol] → ADP [cytosol] + glycine betaine [cytosol] + H+ [cytosol] + phosphate [cytosol]. Glycine betaine transport via ABC system, periplasmatic, no gene assigned.
- Gly-Cys [extracellular space] ⇌ Gly-Cys [periplasm]. Gly-Cys diffusion extracellular to periplasm, no gene assigned.
- ATP [cytosol] + Gly-Cys [periplasm] + H2O [cytosol] → ADP [cytosol] + Gly-Cys [cytosol] + H+ [cytosol] + phosphate [cytosol]. Gly-Cys ABC transporter, periplasmatic, no gene assigned.
- Glycyl-L-glutamine [extracellular space] ⇌ Glycyl-L-glutamine [periplasm]. Glycyl-L-glutamine diffusion extracellular to periplasm, no gene assigned.
- ATP [cytosol] + Glycyl-L-glutamine [periplasm] + H2O [cytosol] → ADP [cytosol] + Glycyl-L-glutamine [cytosol] + H+ [cytosol] + phosphate [cytosol]. Glycyl-L-glutamine transport via ABC system, periplasmatic, no gene assigned.
- Glycyl-L-glutamate [extracellular space] ⇌ Glycyl-L-glutamate [periplasm]. Glycyl-L-glutamate diffusion extracellular to periplasm, no gene assigned.
- ATP [cytosol] + Glycyl-L-glutamate [periplasm] + H2O [cytosol] → ADP [cytosol] + Glycyl-L-glutamate [cytosol] + H+ [cytosol] + phosphate [cytosol]. Glycyl-L-glutamate transport via ABC system, periplasmatic, no gene assigned.
- glycogen, structure 2 (glycogenin-1,6-{7[1,4-Glc], 4[1,4-Glc]}) [extracellular space] ⇌ glycogen, structure 2 (glycogenin-1,6-{7[1,4-Glc], 4[1,4-Glc]}) [periplasm]. glycogen, structure 2 (glycogenin-1,6-{7[1,4-Glc], 4[1,4-Glc]}) diffusion extracellular to periplasm, no gene assigned.
- glycogen, structure 4 (glycogenin-1,6-{2[1,4-Glc], [1,4-Glc]}) [extracellular space] ⇌ glycogen, structure 4 (glycogenin-1,6-{2[1,4-Glc], [1,4-Glc]}) [periplasm]. glycogen, structure 4 (glycogenin-1,6-{2[1,4-Glc], [1,4-Glc]}) diffusion extracellular to periplasm, no gene assigned.
- glycogen, structure 5 (glycogenin-2[1,4-Glc]) [extracellular space] ⇌ glycogen, structure 5 (glycogenin-2[1,4-Glc]) [periplasm]. glycogen, structure 5 (glycogenin-2[1,4-Glc]) diffusion extracellular to periplasm, no gene assigned.
- Glycylleucine [extracellular space] ⇌ Glycylleucine [periplasm]. Glycylleucine diffusion extracellular to periplasm, no gene assigned.
- Glycylleucine [periplasm] + H+ [periplasm] → Glycylleucine [cytosol] + H+ [cytosol]. Transport of Glycylleucine by the Apical Pept1 Amino Acid Transporters, periplasmatic, no gene assigned.
- Glycyl-L-methionine [extracellular space] ⇌ Glycyl-L-methionine [periplasm]. Glycyl-L-methionine diffusion extracellular to periplasm, no gene assigned.
- ATP [cytosol] + Glycyl-L-methionine [periplasm] + H2O [cytosol] → ADP [cytosol] + Glycyl-L-methionine [cytosol] + H+ [cytosol] + phosphate [cytosol]. Glycyl-L-methionine transport via ABC system, periplasmatic, no gene assigned.
- Glycylphenylalanine [extracellular space] ⇌ Glycylphenylalanine [periplasm]. Glycylphenylalanine diffusion extracellular to periplasm, no gene assigned.